putrescine degradation V in an organism or community that the file does not name
Subsystem of MGYG000309618.gff (ParkinsonLab/ChickenGIT_modeling), a genome-scale metabolic model of an organism or community that the file does not name. It holds 3 reactions and 3 genes.

1. 3-aminopropanal:NAD+ oxidoreductase (rxn00653_c0), EC 1.2.1.3, 1.1.1.70
   2 H+ + NADH + beta-Alanine ⇌ H2O + NAD + 3-Aminopropanal  (cytosol)
   Genes: MGYG000309618_13_11681_13096 or MGYG000309618_1_1378_86

2. 4-aminobutanal:NAD+ 1-oxidoreductase (rxn01851_c0), EC 1.2.1.3, 1.1.1.70
   H2O + NAD + 4-Aminobutanal → 2 H+ + NADH + GABA  (cytosol)
   Genes: MGYG000309618_13_11681_13096 or MGYG000309618_1_1378_86

3. 1-pyrroline dehydrogenase (rxn13788_c0), EC 1.2.1.19, 1.5.1.35
   2 H2O + NAD + 1-Pyrroline → 2 H+ + NADH + GABA  (cytosol)
   Genes: MGYG000309618_13_11672_13105